90062.4 (emmamglass/PATHGENN): Thiamine metabolism
Organism: Leptospira interrogans serovar Icterohaemorrhagiae
8 reactions and 9 genes.
The model file names no subsystems; reactions are grouped by the subsystem or pathway that their identifiers have in BiGG, VMH, KEGG or MetaCyc, so a group may be only a fragment of its pathway.
The model names genes by KEGG entries, such as lil:LA_0130. These are probably homologs, not this organism's own genes.

- Toxopyrimidine + ATP ⇌ ADP + H+ + 4-Amino-5-phosphomethyl-2-methylpyrimidine in the cytosol. Hydroxymethylpyrimidine Kinase (Phosphorylating) (EC 2.7.1.49), encoded by lil:LA_0130.
- 4-Amino-5-phosphomethyl-2-methylpyrimidine + ATP ⇌ 4-Amino-2-methyl-5-diphosphomethylpyrimidine + ADP in the cytosol. Hydroxymethylpyrimidine Phosphokinase (EC 2.7.4.7), encoded by lil:LA_0130.
- H+ + 4-Methyl-5--2-phosphoethyl-thiazole + 4-Amino-2-methyl-5-diphosphomethylpyrimidine ⇌ PPi + Thiamine phosphate in the cytosol. Tmp-Ppase (EC 2.5.1.3), encoded by lil:LA_1991.
- Thiamine phosphate + H2O → Thiamin + Phosphate + H+ in the cytosol. Rxnqt-4191.D (EC 3.1.3.-, 3.1.3.100, 3.1.3.2), encoded by psuu:Psuf_007680 or llm:llmg_1854 or lic:LIC_10121 or lis:LIL_13290.
- TPP + H2O ⇌ Phosphate + H+ + Thiamine phosphate in the cytosol. Thiamin Diphosphate Phosphohydrolase (EC 3.6.1.15), encoded by psuu:Psuf_007680 or lic:LIC_10121 or lis:LIL_13290.
- ATP + Thiamine phosphate → ADP + TPP in the cytosol. ATP:thiamin-phosphate phosphotransferase (EC 2.7.4.16), encoded by lil:LA_3412.
- 4-Methyl-5--2-hydroxyethyl-thiazole + ATP ⇌ 4-Methyl-5--2-phosphoethyl-thiazole + ADP + H+ in the cytosol. Hydroxyethylthiazole Kinase (EC 2.7.1.50), encoded by lis:LIL_10818.
- Pyruvate + H+ + Glyceraldehyde3-phosphate → CO2 + 1-deoxy-D-xylulose5-phosphate in the cytosol. 1-Deoxy-D-Xylulose-5-Phosphate Synthase (EC 2.2.1.7), encoded by lil:LA_3285.

Genes: psuu:Psuf_007680, llm:llmg_1854, lic:LIC_10121, lis:LIL_13290, lil:LA_0130, lis:LIL_10818, lil:LA_3285, lil:LA_3412, lil:LA_1991